One subsystem of bin.2 (chinnyy/Gapseq_sponge_MAGs), a genome-scale metabolic model of an organism or community that the file does not name: 9 reactions and 3 genes.
The model file names no subsystems; reactions are grouped by the subsystem or pathway that their identifiers have in BiGG, VMH, KEGG or MetaCyc, so a group may be only a fragment of its pathway.

reaction | equation | compartment | EC | gene rule | PMID
(S)-malate:NAD+ oxidoreductase | NAD + L-Malate ⇌ H+ + NADH + Oxaloacetate | cytosol | 1.1.1.37 | contig_16_1860226_1859327 | -
acetyl-CoA:oxaloacetate C-acetyltransferase (thioester-hydrolysing) | H2O + Acetyl-CoA + Oxaloacetate → H+ + CoA + Citrate | cytosol | 2.3.3.16, 2.3.3.1, 4.1.3.7 | contig_16_1858117_1859226 | -
citrate hydroxymutase | Citrate ⇌ Isocitrate | cytosol | 4.2.1.3, 4.2.1.4 | contig_16_1743732_1746212 | -
isocitrate hydro-lyase (cis-aconitate-forming) | Isocitrate ⇌ H2O + cis-Aconitate | cytosol | 4.2.1.3, 4.2.1.4 | contig_16_1743732_1746212 | -
citrate hydro-lyase (cis-aconitate-forming) | Citrate ⇌ H2O + cis-Aconitate | cytosol | 4.2.1.3, 4.2.1.4 | contig_16_1743732_1746212 | -
isocitrate hydro-lyase (cis-aconitate-forming) | D-threo-Isocitric acid ⇌ H2O + cis-Aconitate | cytosol | 4.2.1.3, 4.2.1.4 | contig_16_1743732_1746212 | -
isocitrate hydro-lyase (cis-aconitate-forming) | D-erythro-Isocitric acid ⇌ H2O + cis-Aconitate | cytosol | 4.2.1.3, 4.2.1.4 | contig_16_1743732_1746212 | -
citrate hydroxymutase | Citrate ⇌ D-threo-Isocitric acid | cytosol | 4.2.1.3, 4.2.1.4 | contig_16_1743732_1746212 | -
citrate hydroxymutase | Citrate ⇌ D-erythro-Isocitric acid | cytosol | 4.2.1.3, 4.2.1.4 | contig_16_1743732_1746212 | -

Genes: contig_16_1860226_1859327, contig_16_1858117_1859226, contig_16_1743732_1746212

Subsystem: glyoxylate cycle